Thiamine metabolism in Salmonella enterica subsp enterica serovar Enteritidis str 13 1
Subsystem of AGORA2 Salmonella enterica subsp enterica serovar Enteritidis str 13 1, a genome-scale metabolic model of Salmonella enterica subsp enterica serovar Enteritidis str 13 1, version 2.01. It holds 14 reactions and 20 genes.

1. 4-amino-5-hydroxymethyl-2-methylpyrimidine synthetase (AHMMPS)
   5-amino-1-(5-phospho-D-ribosyl)imidazole + H2O → 4-Amino-5-hydroxymethyl-2-methylpyrimidine + glycolaldehyde + 0.5 O2 + phosphate  (cytosol)
   Genes: SEE13_RS38575
   MetaNetX MNXR80464

2. hydroxymethylpyrimidine kinase (ATP) (HMPK1), EC 2.7.1.49
   4-Amino-5-hydroxymethyl-2-methylpyrimidine + ATP → 4-Amino-2-methyl-5-phosphomethylpyrimidine + ADP + H+  (cytosol)
   Genes: SEE13_RS28385
   MetaNetX MNXR2985

3. phosphomethylpyrimidine kinase (PMPK), EC 2.7.4.7
   4-Amino-2-methyl-5-phosphomethylpyrimidine + ATP → 2-Methyl-4-amino-5-hydroxymethylpyrimidine diphosphate + ADP  (cytosol)
   Genes: 696866.4.854_18.peg
   MetaNetX MNXR69768

4. thiamine-phosphate diphosphorylase (TMPPP), EC 2.5.1.3
   2-Methyl-4-amino-5-hydroxymethylpyrimidine diphosphate + 4-Methyl-5-(2-phosphoethyl)-thiazole + H+ → Diphosphate + Thiamin monophosphate  (cytosol)
   Genes: SEE13_RS38570
   MetaNetX MNXR55960

5. thiamine-phosphate kinase (TMPK), EC 2.7.4.16
   ATP + Thiamin monophosphate → ADP + Thiamine diphosphate  (cytosol)
   Genes: SEE13_RS25755 or WP_000742083.1

6. Thiamine-phosphate diphosphorylase (TMPPP_1)
   2-Methyl-4-amino-5-hydroxymethylpyrimidine diphosphate + 4-Methyl-5-[2-(phosphonooxy)ethyl]-1,3-thiazole-2-carboxylate + 2 H+ ⇌ CO2 + Diphosphate + Thiamin monophosphate  (cytosol)
   Genes: 696866.4.3061_5.peg

7. 4-amino-2-methyl-5-phosphomethylpyrimidine synthetase (AMPMS2)
   5-amino-1-(5-phospho-D-ribosyl)imidazole + H2O + NAD+ → 4-Amino-2-methyl-5-phosphomethylpyrimidine + 2 Formate + 3 H+ + NADH  (cytosol)
   MetaNetX MNXR68362

8. 4-amino-2-methyl-5-phosphomethylpyrimidine synthetase (AMPMS3)
   5-amino-1-(5-phospho-D-ribosyl)imidazole + S-Adenosyl-L-methionine → 4-Amino-2-methyl-5-phosphomethylpyrimidine + carbon monoxide + 5-Deoxyadenosine + Formate + 2 H+ + L-methionine  (cytosol)
   Genes: 696866.4.3062_16.peg

9. tRNA uracil 4-sulfurtransferase (THII)
   Adenylyl-[ThiS protein] + S-sulfanylcysteine-[IscS protein] + NADPH ⇌ AMP + HS-[IscS protein] + NADP+ + Thiocarboxy-[ThiS protein]  (cytosol)
   Genes: 696866.4.283_21.peg

10. Thiazole synthase (DXYTST)
   1-deoxy-D-xylulose 5-phosphate + Iminoglycine + Thiocarboxy-[ThiS protein] ⇌ 2-[(2R,5Z)-2-Carboxy-4-methylthiazol-5(2H)-ylidene]ethyl phosphate + 2 H2O + H+ + [ThiS protein]  (cytosol)
   Genes: 696866.4.3058.peg

11. thiazole phosphate synthesis (THZPSN)
   ATP + L-cysteine + 1-deoxy-D-xylulose 5-phosphate + L-tyrosine → 4-Hydroxy-benzyl alcohol + 4-Methyl-5-(2-phosphoethyl)-thiazole + L-alanine + AMP + CO2 + H2O + H+ + Diphosphate  (cytosol)
   Genes: SEE13_RS38565 and unknown genes and SEE13_RS38555 and (SEE13_RS38560 or WP_001166833.1)
   MetaNetX MNXR69971

12. thiamine kinase (TMK), EC 2.7.1.89
   ATP + Thiamin → ADP + H+ + Thiamin monophosphate  (cytosol)
   Genes: SEE13_RS45785 or WP_001257327.1

13. thiaminase (TMN), EC 3.5.99.2
   H2O + Thiamin → 4-Amino-5-hydroxymethyl-2-methylpyrimidine + 4-Methyl-5-(2-hydroxyethyl)-thiazole + H+  (cytosol)
   Genes: WP_001237059.1 or SEE13_RS24505
   MetaNetX MNXR5106

14. hydroxyethylthiazole kinase (HETZK), EC 2.7.1.50
   4-Methyl-5-(2-hydroxyethyl)-thiazole + ATP → 4-Methyl-5-(2-phosphoethyl)-thiazole + ADP + H+  (cytosol)
   Genes: WP_001182156.1 or SEE13_RS28390
   MetaNetX MNXR2946

Genes: SEE13_RS38575, 696866.4.3062_16.peg, 696866.4.3058.peg, WP_001182156.1, SEE13_RS28390, SEE13_RS28385, 696866.4.854_18.peg, 696866.4.283_21.peg, SEE13_RS38565, SEE13_RS38555, SEE13_RS38560, WP_001166833.1, SEE13_RS45785, WP_001257327.1, WP_001237059.1, SEE13_RS24505, SEE13_RS25755, WP_000742083.1, SEE13_RS38570, 696866.4.3061_5.peg